One subsystem of Results_151012_ethanol_0.25_iMM904_NADcorrected_1127_FTHFLm (tlawrence3/Tasmanian-Devil), a genome-scale metabolic model of Saccharomyces cerevisiae S288C: 7 reactions and 7 genes.
The model file names no subsystems; reactions are grouped by the subsystem or pathway that their identifiers have in BiGG, VMH, KEGG or MetaCyc, so a group may be only a fragment of its pathway.

1. L Tryptophanoxygen 2 3 oxidoreductase  decyclizing, EC 1.13.11.11, 1.13.11.52
   O2 + L_Tryptophan -> L_Formylkynurenine  (cytosol)
   Genes: BNA2 [YJR078W]

2. N Formyl L kynurenine amidohydrolase, EC 3.5.1.9
   L_Formylkynurenine + H2O -> L_Kynurenine + Formate + H  (cytosol)
   Genes: BNA7 [YDR428C]

3. Kynurenine 3 monooxygenase, EC 1.14.13.9
   L_Kynurenine + H + Nicotinamide adenine dinucleotide phosphate reduced + O2 -> H2O + 3 Hydroxy L kynurenine + NADP+  (cytosol)
   Genes: BNA4 [YBL098W]

4. 3 Hydroxy L kynurenine hydrolase, EC 3.7.1.3
   H2O + 3 Hydroxy L kynurenine -> 3_Hydroxyanthranilate + L_Alanine  (cytosol)
   Genes: BNA5 [YLR231C]

5. 3 hydroxyanthranilate 3 4 dioxygenase, EC 1.13.11.6
   3_Hydroxyanthranilate + O2 -> 2 Amino 3 carboxymuconate semialdehyde + H  (cytosol)
   Genes: BNA1 [YJR025C]

6. Quinolinate Synthase  Eukaryotic
   2 Amino 3 carboxymuconate semialdehyde -> H2O + H + Quinolinate  (cytosol)

7. Tryptophan transaminase, EC 2.6.1.27
   2_Oxoglutarate + L_Tryptophan <-> L_Glutamate + Indolepyruvate  (cytosol)
   Genes: ARO8 [YGL202W] or ARO9 [YHR137W]

Genes: BNA1, BNA7, BNA5, BNA4, BNA2, ARO8, ARO9

Subsystem: Tryptophan metabolism